One subsystem of Path2Models BMID000000141228, a genome-scale metabolic model of Staphylococcus aureus (strain MSSA476): 2 reactions and 3 genes.
The model assigns no subsystems; reactions are grouped by the KEGG pathway of their KEGG reaction, so a group may be only a fragment of its pathway. Arrows are two-way because the pipeline did not curate directions.

reaction | equation | compartment | EC | gene rule | PMID
acetyl-CoA:acetoacetyl-CoA C-acetyltransferase (thioester-hydrolysing, carboxymethyl-forming) | H(+) + CoA + (3S)-3-hydroxy-3-methylglutaryl-CoA(5-) ⇌ acetoacetyl-CoA(4-) + H2O + acetyl-CoA(4-) | intracellular | 2.3.3.10, 4.1.3.5 | SAS2432 | -
Acetyl-CoA:acetyl-CoA C-acetyltransferase | CoA + acetoacetyl-CoA(4-) ⇌ 2 acetyl-CoA(4-) | intracellular | 2.3.1.16, 2.3.1.9 | SAS0330 or SAS0534 | -

Genes: SAS0330, SAS0534, SAS2432

Subsystem: Synthesis and degradation of ketone bodies